HS (PaulineGHG/aucomana): L-isoleucine biosynthesis I (from threonine)
Organism: an organism or community that the file does not name
7 reactions and 14 genes.

1. branched-chain-amino-acid transaminase
   L-isoleucine + 2-oxoglutarate ⇌ L-glutamate + (3S)-3-methyl-2-oxopentanoate  (cytosol)
   Genes: EcHS_A3987

2. L-serine ammonia-lyase
   L-threonine → (2Z)-2-aminobut-2-enoate + H2O + H+  (cytosol)
   Genes: (EcHS_A3305) or (EcHS_A3989) or (EcHS_A3300) or (EcHS_A1904) or (EcHS_A2941)

3. RXN-15121
   (2Z)-2-aminobut-2-enoate → 2-iminobutanoate  (cytosol)

4. RXN-15123
   2-iminobutanoate + H2O + H+ → 2-oxobutanoate + ammonium  (cytosol)

5. 2-aceto-2-hydroxy-butyrate synthase
   H+ + pyruvate + 2-oxobutanoate → (S)-2-aceto-2-hydroxybutanoate + CO2  (cytosol)
   Genes: (EcHS_A3883) or (EcHS_A3986) or (EcHS_A0083) or (EcHS_A0084) or (EcHS_A3884) or (EcHS_A3985)

6. ketol-acid reductoisomerase
   H+ + (S)-2-aceto-2-hydroxybutanoate + NADPH → (R)-2,3-dihydroxy-3-methylpentanoate + NADP+  (cytosol)
   Genes: EcHS_A3990

7. 2,3-Dihydroxy-3-methylvalerate dehydratase
   (R)-2,3-dihydroxy-3-methylpentanoate → H2O + (3S)-3-methyl-2-oxopentanoate  (cytosol)
   Genes: EcHS_A3988